Geraniol degradation in Staphylococcus aureus (strain bovine RF122 / ET3-1)
Subsystem of Path2Models BMID000000140216, a genome-scale metabolic model of Staphylococcus aureus (strain bovine RF122 / ET3-1). It holds 2 reactions and 1 gene.
The model assigns no subsystems; reactions are grouped by the KEGG pathway of their KEGG reaction, so a group may be only a fragment of its pathway. Arrows are two-way because the pipeline did not curate directions.

1. 3-methylcrotonyl-CoA:acetyl-CoA C-acyltransferase, EC 2.3.1.16
   CoA + 5-methyl-3-oxo-4-hexenoyl-CoA <=> acetyl-CoA(4-) + 3-methylbut-2-enoyl-CoA  (intracellular)
   Genes: SAB0170c
   KEGG R08095

2. 7-methyl-3-oxo-6-octenoyl-CoA:acetyl-CoA C-acyltransferase, EC 2.3.1.-, 2.3.1.16
   CoA + 7-methyl-3-oxooct-6-enoyl-CoA OK <=> acetyl-CoA(4-) + 5-methylhex-4-enoyl-CoA  (intracellular)
   Genes: SAB0170c
   KEGG R08091